One subsystem of Ochrobactrum_SEED_model (davidarturolr/BCOM4102), a genome-scale metabolic model of an organism or community that the file does not name: 6 reactions and 3 genes.
The model file names no subsystems; reactions are grouped by the subsystem or pathway that their identifiers have in BiGG, VMH, KEGG or MetaCyc, so a group may be only a fragment of its pathway.

1. (S)-2-Methyl-3-oxopropanoyl-CoA:pyruvate carboxyltransferase, EC 2.1.3.1
   Pyruvate + D-methylmalonyl-CoA <-> Oxaloacetate + Propionyl-CoA  (cytosol_0)
   Genes: fig|6666666.757263.peg.1124

2. Malonyl CoA pyruvate carboxytransferase, EC 2.1.3.1
   Pyruvate + Malonyl-CoA <-> Acetyl-CoA + Oxaloacetate  (cytosol_0)
   Genes: fig|6666666.757263.peg.1124

3. Propanoate:CoA ligase (ADP-forming), EC 6.2.1.13
   ATP + CoA + Propionate <-> ADP + Phosphate + Propionyl-CoA  (cytosol_0)
   Genes: fig|6666666.757263.peg.223 and unknown gene

4. 3 oxopropanoate NADP plus oxidoreductase CoA malonylating, EC 1.2.1.-, 1.2.1.18, 1.2.1.75
   NADP + CoA + 3-Oxopropanoate <-> NADPH + H+ + Malonyl-CoA  (cytosol_0)
   Genes: fig|6666666.757263.peg.1202

5. ATP propanoate adenylyltransferase, EC 6.2.1.1, 6.2.1.17
   PPi + Propionyladenylate -> ATP + Propionate  (cytosol_0)
   Genes: fig|6666666.757263.peg.223

6. Propionyladenylate CoA propionyltransferase, EC 6.2.1.1, 6.2.1.17
   CoA + Propionyladenylate -> AMP + H+ + Propionyl-CoA  (cytosol_0)
   Genes: fig|6666666.757263.peg.223

Genes: fig|6666666.757263.peg.1124, fig|6666666.757263.peg.1202, fig|6666666.757263.peg.223

Subsystem: Propanoate metabolism